Beta oxidation of phytanic acid (peroxisomal) in Homo sapiens
Subsystem of blankName (saracardoso/Metabolic_Models), a genome-scale metabolic model of Homo sapiens. It holds 21 reactions and 24 genes.

- AMP + phytanoyl-CoA + PPi <-> ATP + CoA + phytanic acid in the cytosol. MAR03480 (EC 6.2.1.24), encoded by SLC27A2. PMID 11356164, 11356164.
- AMP + phytanoyl-CoA + PPi <-> ATP + CoA + phytanic acid in the peroxisome. MAR03482 (EC 6.2.1.24), encoded by SLC27A2. PMID 11356164, 11356164, 10198260.
- AKG + O2 + phytanoyl-CoA -> 2-hydroxyphytanoyl-CoA + CO2 + succinate in the peroxisome. MAR03484 (EC 1.14.11.18), encoded by PHYH. PMID 8954107, 8954107, 16186124, 11555634.
- 2-hydroxyphytanoyl-CoA -> 2(S)-pristanal + formyl-CoA in the peroxisome. MAR03486 (EC 4.1.-.-), encoded by HACL1 or KRTAP11-1. PMID 10468558, 10468558, 9166898.
- 2(S)-pristanal + H2O + NAD+ -> (2R,6S,10S)-pristanate + 2 H+ + NADH in the peroxisome. MAR03488 (EC 1.14.11.18), encoded by PHYH. PMID 9662422, 9662422, 11356164, 11356164.
- (2R,6S,10S)-pristanate + ATP + CoA <-> (2S)-pristanoyl-CoA + AMP + PPi in the peroxisome. MAR03489 (EC 6.2.1.3), encoded by ACSL4 or ACSBG1 or ACOT2 or ACSL3 or ACSBG2 or SLC27A2 or ACSL1 or ACSL6 or ACOT4 or ACSL5 or MEIKIN. PMID 11356164, 11356164.
- (2R)-pristanoyl-CoA <-> (2S)-pristanoyl-CoA in the peroxisome. MAR03491 (EC 5.1.99.4), encoded by AMACR. PMID 11060344, 11060359, 7649182.
- (2S)-pristanoyl-CoA + O2 -> H2O2 + trans-2,3-dehydropristanoyl-CoA in the peroxisome. MAR03498 (EC 1.3.3.6), encoded by ACOX3 or ACOX1. PMID 11356164, 9271077, 11356164, 8387517, 8943006, 15599942.
- H2O + trans-2,3-dehydropristanoyl-CoA -> 3-hydroxypristanoyl-CoA in the peroxisome. MAR03501 (EC 4.2.1.17), encoded by HADHA and EHHADH and ECI1 and ECI2. PMID 11060359, 16385454, 8902629, 9089413.
- 3-hydroxypristanoyl-CoA + NAD+ -> 3-ketopristanoyl-CoA + H+ + NADH in the peroxisome. MAR03503 (EC 1.1.1.35, 1.1.1.211), encoded by ACAA1 and EHHADH and HSD17B4. PMID 11060359, 16385454, 8902629, 9089413.
- 3-ketopristanoyl-CoA + CoA -> 4,8,12-trimethyltridecanoyl-CoA + propanoyl-CoA in the peroxisome. MAR03505 (EC 2.3.1.154), encoded by ACAA1 and MYO5B. PMID 10706581, 16685654.
- 4,8,12-trimethyltridecanoyl-CoA + O2 -> (4R,8R,12R)-trimethyl-(2E)-tridecenoyl-CoA + H2O2 in the peroxisome. MAR03506 (EC 1.3.3.6), encoded by ACOX3 or ACOX1. PMID 11356164, 9271077, 11356164, 9271077, 9469587.
- (4R,8R,12R)-trimethyl-(2E)-tridecenoyl-CoA + H2O -> 3(R)-hydroxy-(4R,8R,12R)-trimethyl-tridecanoyl-CoA in the peroxisome. MAR03508 (EC 4.2.1.17), encoded by HADHA and EHHADH and ECI1 and ECI2. PMID 11060359, 11060359.
- 3(R)-hydroxy-(4R,8R,12R)-trimethyl-tridecanoyl-CoA + NAD+ -> 3-oxo-(4R,8R,12R)-trimethyl-tridecanoyl-CoA + H+ + NADH in the peroxisome. MAR03509 (EC 1.1.1.35, 1.1.1.211), encoded by ACAA1 and EHHADH and HSD17B4. PMID 11060359, 11060359.
- 3-oxo-(4R,8R,12R)-trimethyl-tridecanoyl-CoA + CoA -> (2R,6R,10R)-trimethyl-hendecanoyl-CoA + acetyl-CoA in the peroxisome. MAR03510 (EC 2.3.1.16), encoded by ACAA1 and MYO5B. PMID 11060359, 11060359.
- (2R,6R,10R)-trimethyl-hendecanoyl-CoA -> (2S,6R,10R)-trimethyl-hendecanoyl-CoA in the peroxisome. MAR03511 (EC 5.1.99.4), encoded by AMACR. PMID 11060359, 11060359.
- (2S,6R,10R)-trimethyl-hendecanoyl-CoA + O2 -> (2S,6R,10R)-trimethyl-(2E)-hendecenoyl-CoA + H2O2 in the peroxisome. MAR03512 (EC 1.3.3.6), encoded by ACOX3 or ACOX1. PMID 11356164, 9271077, 11356164, 9271077.
- (2S,6R,10R)-trimethyl-(2E)-hendecenoyl-CoA + H2O -> 3(R)-hydroxy-(2S,6R,10)-trimethyl-hendecanoyl-CoA in the peroxisome. MAR03513 (EC 4.2.1.17), encoded by HADHA and EHHADH and ECI1 and ECI2. PMID 11060359, 11060359.
- 3(R)-hydroxy-(2S,6R,10)-trimethyl-hendecanoyl-CoA + NAD+ -> 3-oxo-(2S,6R,10R)-trimethyl-hendecanoyl-CoA + H+ + NADH in the peroxisome. MAR03514 (EC 1.1.1.35, 1.1.1.211), encoded by ACAA1 and EHHADH and HSD17B4. PMID 11060359, 11060359.
- 3-oxo-(2S,6R,10R)-trimethyl-hendecanoyl-CoA + CoA -> 4(R),8-dimethyl-nonanoyl-CoA + propanoyl-CoA in the peroxisome. MAR03515 (EC 2.3.1.154), encoded by ACAA1 and MYO5B. PMID 11060359, 11060359.
- (2R)-pristanoyl-CoA + AMP + PPi <-> ATP + CoA + pristanic acid in the peroxisome. MAR03493 (EC 6.2.1.-), encoded by SLC27A2. PMID 11356164, 11356164, 10198260.